De Novo Triacylglycerol Biosynthesis TG(21:0/a-15:0/i-17:0) (SMP0109633, PW110676)

Organism: Bos taurus
Category: Metabolic

Summary
A triglyceride (TG, triacylglycerol, TAG, or triacylglyceride) is an ester derived from glycerol and three fatty acids. Triglycerides are the main constituents of body fat in humans and other animals, as well as vegetable fat. They are also present in the blood to enable the bidirectional transference of adipose fat and blood glucose from the liver, and are a major component of human skin oils (Wikipedia). De novo biosynthesis of triglycerides is also known as the phosphatidic acid pathway, and it is mainly associated with the liver and adipose tissue. All membrane-localized enzymes are coloured dark green in the image. First, dihydroxyacetone phosphate (or glycerone phosphate) from glycolysis is used by the cytosolic enzyme glycerol-3-phosphate dehydrogenase [NAD(+)] to synthesize sn-glycerol 3-phosphate. Second, the mitochondrial outer membrane enzyme glycerol-3-phosphate acyltransferase esterifies an acyl-group to the sn-1 position of sn-glycerol 3-phosphate to form 1-acyl-sn-glycerol 3-phosphate (lysophosphatidic acid or LPA). The next three steps are localized to the endoplasmic reticulum membrane. The enzyme 1-acyl-sn-glycerol-3-phosphate acyltransferase converts LPA into phosphatidic acid (1,2-diacyl-sn-glycerol 3-phosphate) by esterifying an acyl-group to the sn-2 position of the glycerol backbone. Next, magnesium-dependent phosphatidate phosphatase catalyzes the conversion of phosphatidic acid into diacylglycerol. Last, the enzyme diacylglycerol O-acyltransferase synthesizes triacylglycerol from diacylglycerol and a fatty acyl-CoA.

Proteins
Glycerol-3-phosphate dehydrogenase [NAD(+)], cytoplasmic (GPD1, Q5EA88); Dihydroxyacetone phosphate acyltransferase (GNPAT, A4IF87); Lipin 1 (LPIN1, E1BPE8); Diacylglycerol O-acyltransferase 1 (DGAT1, Q8MK44); 1-acyl-sn-glycerol-3-phosphate acyltransferase alpha (AGPAT1, Q95JH2)

Metabolites
Anteisopentadecanoyl-CoA; Coenzyme A; DG(21:0/a-15:0/0:0); Dihydroxyacetone phosphate; Glycerol 3-phosphate; Heneicosanoyl-CoA; Hydrogen Ion; Isoheptadecanoyl-CoA; LPA(21:0/0:0); NAD; NADH; PA(21:0/a-15:0); Phosphate; TG(21:0/a-15:0/i-17:0); Water

Reactions
1. NADH + Dihydroxyacetone phosphate + Hydrogen Ion => NAD + Glycerol 3-phosphate; catalysed by Glycerol-3-phosphate dehydrogenase [NAD(+)], cytoplasmic (GPD1)
2. Heneicosanoyl-CoA + Glycerol 3-phosphate => Coenzyme A + LPA(21:0/0:0); catalysed by Dihydroxyacetone phosphate acyltransferase (GNPAT)
3. Transport: LPA(21:0/0:0) [Mitochondrial Outer Membrane] => LPA(21:0/0:0) [Endoplasmic Reticulum Membrane]
4. Anteisopentadecanoyl-CoA + LPA(21:0/0:0) => Coenzyme A + PA(21:0/a-15:0); catalysed by 1-acyl-sn-glycerol-3-phosphate acyltransferase alpha (AGPAT1)
5. Water + PA(21:0/a-15:0) => DG(21:0/a-15:0/0:0) + Phosphate; catalysed by Lipin 1 (LPIN1)
6. DG(21:0/a-15:0/0:0) + Isoheptadecanoyl-CoA => Coenzyme A + TG(21:0/a-15:0/i-17:0); catalysed by Diacylglycerol O-acyltransferase 1 (DGAT1)

Linked pathways
Glycolysis via Dihydroxyacetone phosphate